One subsystem of ecModel_batch (SysBioChalmers/EnzymeConstrained_humanModels), a genome-scale metabolic model of Homo sapiens: 592 reactions and 129 genes (part 3 of 3).

421. (reversible) (No1)
   1.9399e-07 prot_P36537 [extracellular] + pmet_HMR_6836_REV [cytosol] -> 3,3,5-triiodo-L-thyronine-beta-D-glucuronoside [cytosol] + H+ [cytosol] + UDP [cytosol]
   Genes: UGT2B10

422. (arm)
   3,3,5-triiodo-L-thyronine-beta-D-glucuronoside + H+ + UDP -> pmet_HMR_6836  (cytosol)
   Genes: UGT2B10 or UGT2A3 or UGT2B28 or UGT3A1 or UGT2B4 or UGT1A6 or UGT3A2 or UGT2B7 or UGT2A1 or UGT2B15 or UGT2B17 or UGT2B11 or UGT1A5 or UGT1A9 or UGT1A1 or ENSG00000242366 or UGT1A10 or UGT1A3 or UGT1A7 or UGT1A4

423. (No1)
   1.9399e-07 prot_P36537 [extracellular] + pmet_HMR_6836 [cytosol] -> reverse triiodthyronine [cytosol] + UDP-glucuronate [cytosol]
   Genes: UGT2B10

424. (No2)
   1.9399e-07 prot_Q6UWM9 [extracellular] + pmet_HMR_6836 [cytosol] -> reverse triiodthyronine [cytosol] + UDP-glucuronate [cytosol]
   Genes: UGT2A3

425. (No3)
   1.9399e-07 prot_Q9BY64 [extracellular] + pmet_HMR_6836 [cytosol] -> reverse triiodthyronine [cytosol] + UDP-glucuronate [cytosol]
   Genes: UGT2B28

426. (No4)
   1.9399e-07 prot_Q6NUS8 [extracellular] + pmet_HMR_6836 [cytosol] -> reverse triiodthyronine [cytosol] + UDP-glucuronate [cytosol]
   Genes: UGT3A1

427. (No5)
   1.9399e-07 prot_P06133 [extracellular] + pmet_HMR_6836 [cytosol] -> reverse triiodthyronine [cytosol] + UDP-glucuronate [cytosol]
   Genes: UGT2B4

428. (No6)
   1.9399e-07 prot_P19224 [extracellular] + pmet_HMR_6836 [cytosol] -> reverse triiodthyronine [cytosol] + UDP-glucuronate [cytosol]
   Genes: UGT1A6

429. (No7)
   1.9399e-07 prot_Q3SY77 [extracellular] + pmet_HMR_6836 [cytosol] -> reverse triiodthyronine [cytosol] + UDP-glucuronate [cytosol]
   Genes: UGT3A2

430. (No8)
   1.9399e-07 prot_P16662 [extracellular] + pmet_HMR_6836 [cytosol] -> reverse triiodthyronine [cytosol] + UDP-glucuronate [cytosol]
   Genes: UGT2B7

431. (No9)
   1.9399e-07 prot_Q9Y4X1 [extracellular] + pmet_HMR_6836 [cytosol] -> reverse triiodthyronine [cytosol] + UDP-glucuronate [cytosol]
   Genes: UGT2A1

432. (No10)
   1.9399e-07 prot_P54855 [extracellular] + pmet_HMR_6836 [cytosol] -> reverse triiodthyronine [cytosol] + UDP-glucuronate [cytosol]
   Genes: UGT2B15

433. (No11)
   1.9399e-07 prot_O75795 [extracellular] + pmet_HMR_6836 [cytosol] -> reverse triiodthyronine [cytosol] + UDP-glucuronate [cytosol]
   Genes: UGT2B17

434. (No12)
   1.9399e-07 prot_O75310 [extracellular] + pmet_HMR_6836 [cytosol] -> reverse triiodthyronine [cytosol] + UDP-glucuronate [cytosol]
   Genes: UGT2B11

435. (No13)
   1.9399e-07 prot_P35504 [extracellular] + pmet_HMR_6836 [cytosol] -> reverse triiodthyronine [cytosol] + UDP-glucuronate [cytosol]
   Genes: UGT1A5

436. (No14)
   1.9399e-07 prot_O60656 [extracellular] + pmet_HMR_6836 [cytosol] -> reverse triiodthyronine [cytosol] + UDP-glucuronate [cytosol]
   Genes: UGT1A9

437. (No15)
   1.9399e-07 prot_P22309 [extracellular] + pmet_HMR_6836 [cytosol] -> reverse triiodthyronine [cytosol] + UDP-glucuronate [cytosol]
   Genes: UGT1A1

438. (No16)
   1.9399e-07 prot_Q9HAW9 [extracellular] + pmet_HMR_6836 [cytosol] -> reverse triiodthyronine [cytosol] + UDP-glucuronate [cytosol]
   Genes: ENSG00000242366

439. (No17)
   1.9399e-07 prot_Q9HAW8 [extracellular] + pmet_HMR_6836 [cytosol] -> reverse triiodthyronine [cytosol] + UDP-glucuronate [cytosol]
   Genes: UGT1A10

440. (No18)
   1.9399e-07 prot_P35503 [extracellular] + pmet_HMR_6836 [cytosol] -> reverse triiodthyronine [cytosol] + UDP-glucuronate [cytosol]
   Genes: UGT1A3

441. (No19)
   1.9399e-07 prot_Q9HAW7 [extracellular] + pmet_HMR_6836 [cytosol] -> reverse triiodthyronine [cytosol] + UDP-glucuronate [cytosol]
   Genes: UGT1A7

442. (No20)
   1.9399e-07 prot_P22310 [extracellular] + pmet_HMR_6836 [cytosol] -> reverse triiodthyronine [cytosol] + UDP-glucuronate [cytosol]
   Genes: UGT1A4

443. (reversible) (No2)
   1.9399e-07 prot_Q6UWM9 [extracellular] + pmet_HMR_6836_REV [cytosol] -> 3,3,5-triiodo-L-thyronine-beta-D-glucuronoside [cytosol] + H+ [cytosol] + UDP [cytosol]
   Genes: UGT2A3

444. (reversible) (No3)
   1.9399e-07 prot_Q9BY64 [extracellular] + pmet_HMR_6836_REV [cytosol] -> 3,3,5-triiodo-L-thyronine-beta-D-glucuronoside [cytosol] + H+ [cytosol] + UDP [cytosol]
   Genes: UGT2B28

445. (reversible) (No4)
   1.9399e-07 prot_Q6NUS8 [extracellular] + pmet_HMR_6836_REV [cytosol] -> 3,3,5-triiodo-L-thyronine-beta-D-glucuronoside [cytosol] + H+ [cytosol] + UDP [cytosol]
   Genes: UGT3A1

446. (reversible) (No5)
   1.9399e-07 prot_P06133 [extracellular] + pmet_HMR_6836_REV [cytosol] -> 3,3,5-triiodo-L-thyronine-beta-D-glucuronoside [cytosol] + H+ [cytosol] + UDP [cytosol]
   Genes: UGT2B4

447. (reversible) (No6)
   1.9399e-07 prot_P19224 [extracellular] + pmet_HMR_6836_REV [cytosol] -> 3,3,5-triiodo-L-thyronine-beta-D-glucuronoside [cytosol] + H+ [cytosol] + UDP [cytosol]
   Genes: UGT1A6

448. (reversible) (No7)
   1.9399e-07 prot_Q3SY77 [extracellular] + pmet_HMR_6836_REV [cytosol] -> 3,3,5-triiodo-L-thyronine-beta-D-glucuronoside [cytosol] + H+ [cytosol] + UDP [cytosol]
   Genes: UGT3A2

449. (reversible) (No8)
   1.9399e-07 prot_P16662 [extracellular] + pmet_HMR_6836_REV [cytosol] -> 3,3,5-triiodo-L-thyronine-beta-D-glucuronoside [cytosol] + H+ [cytosol] + UDP [cytosol]
   Genes: UGT2B7

450. (reversible) (No9)
   1.9399e-07 prot_Q9Y4X1 [extracellular] + pmet_HMR_6836_REV [cytosol] -> 3,3,5-triiodo-L-thyronine-beta-D-glucuronoside [cytosol] + H+ [cytosol] + UDP [cytosol]
   Genes: UGT2A1

451. (reversible) (No10)
   1.9399e-07 prot_P54855 [extracellular] + pmet_HMR_6836_REV [cytosol] -> 3,3,5-triiodo-L-thyronine-beta-D-glucuronoside [cytosol] + H+ [cytosol] + UDP [cytosol]
   Genes: UGT2B15

452. (reversible) (No11)
   1.9399e-07 prot_O75795 [extracellular] + pmet_HMR_6836_REV [cytosol] -> 3,3,5-triiodo-L-thyronine-beta-D-glucuronoside [cytosol] + H+ [cytosol] + UDP [cytosol]
   Genes: UGT2B17

453. (reversible) (No12)
   1.9399e-07 prot_O75310 [extracellular] + pmet_HMR_6836_REV [cytosol] -> 3,3,5-triiodo-L-thyronine-beta-D-glucuronoside [cytosol] + H+ [cytosol] + UDP [cytosol]
   Genes: UGT2B11

454. (reversible) (No13)
   1.9399e-07 prot_P35504 [extracellular] + pmet_HMR_6836_REV [cytosol] -> 3,3,5-triiodo-L-thyronine-beta-D-glucuronoside [cytosol] + H+ [cytosol] + UDP [cytosol]
   Genes: UGT1A5

455. (reversible) (No14)
   1.9399e-07 prot_O60656 [extracellular] + pmet_HMR_6836_REV [cytosol] -> 3,3,5-triiodo-L-thyronine-beta-D-glucuronoside [cytosol] + H+ [cytosol] + UDP [cytosol]
   Genes: UGT1A9

456. (reversible) (No15)
   1.9399e-07 prot_P22309 [extracellular] + pmet_HMR_6836_REV [cytosol] -> 3,3,5-triiodo-L-thyronine-beta-D-glucuronoside [cytosol] + H+ [cytosol] + UDP [cytosol]
   Genes: UGT1A1

457. (reversible) (No16)
   1.9399e-07 prot_Q9HAW9 [extracellular] + pmet_HMR_6836_REV [cytosol] -> 3,3,5-triiodo-L-thyronine-beta-D-glucuronoside [cytosol] + H+ [cytosol] + UDP [cytosol]
   Genes: ENSG00000242366

458. (reversible) (No17)
   1.9399e-07 prot_Q9HAW8 [extracellular] + pmet_HMR_6836_REV [cytosol] -> 3,3,5-triiodo-L-thyronine-beta-D-glucuronoside [cytosol] + H+ [cytosol] + UDP [cytosol]
   Genes: UGT1A10

459. (reversible) (No18)
   1.9399e-07 prot_P35503 [extracellular] + pmet_HMR_6836_REV [cytosol] -> 3,3,5-triiodo-L-thyronine-beta-D-glucuronoside [cytosol] + H+ [cytosol] + UDP [cytosol]
   Genes: UGT1A3

460. (reversible) (No19)
   1.9399e-07 prot_Q9HAW7 [extracellular] + pmet_HMR_6836_REV [cytosol] -> 3,3,5-triiodo-L-thyronine-beta-D-glucuronoside [cytosol] + H+ [cytosol] + UDP [cytosol]
   Genes: UGT1A7

461. (reversible) (No20)
   1.9399e-07 prot_P22310 [extracellular] + pmet_HMR_6836_REV [cytosol] -> 3,3,5-triiodo-L-thyronine-beta-D-glucuronoside [cytosol] + H+ [cytosol] + UDP [cytosol]
   Genes: UGT1A4

462. (No2)
   0.00053419 prot_O00338 [extracellular] + pmet_HMR_6838 [cytosol] -> 3,5,3-triiodothyronine-4-sulfate [cytosol] + PAP [cytosol]
   Genes: SULT1C2

463. (No2)
   2.6882 prot_P49895 [extracellular] + pmet_HMR_6834 [cytosol] -> NADPH [cytosol] + reverse triiodthyronine [cytosol]
   Genes: DIO1

464. (No2)
   pmet_HMR_6829 [cytosol] + 0.00053419 prot_Q9Y2C2 [extracellular] -> 3,3-diiodo-L-thyronine-4-O-sulfate [cytosol] + PAP [cytosol]
   Genes: UST

465. (No3)
   pmet_HMR_6829 [cytosol] + 0.00053419 prot_O43529 [extracellular] -> 3,3-diiodo-L-thyronine-4-O-sulfate [cytosol] + PAP [cytosol]
   Genes: CHST10

466. (No4)
   pmet_HMR_6829 [cytosol] + 0.00053419 prot_Q9H2A9 [extracellular] -> 3,3-diiodo-L-thyronine-4-O-sulfate [cytosol] + PAP [cytosol]
   Genes: CHST8

467. (No5)
   pmet_HMR_6829 [cytosol] + 0.00053419 prot_Q9BR01 [extracellular] -> 3,3-diiodo-L-thyronine-4-O-sulfate [cytosol] + PAP [cytosol]
   Genes: SULT4A1

468. (No6)
   pmet_HMR_6829 [cytosol] + 0.00053419 prot_Q9GZS9 [extracellular] -> 3,3-diiodo-L-thyronine-4-O-sulfate [cytosol] + PAP [cytosol]
   Genes: CHST5

469. (No7)
   pmet_HMR_6829 [cytosol] + 0.00053419 prot_O60243 [extracellular] -> 3,3-diiodo-L-thyronine-4-O-sulfate [cytosol] + PAP [cytosol]
   Genes: HS6ST1

470. (No8)
   pmet_HMR_6829 [cytosol] + 8.8113e-05 prot_Q9H3R1 [extracellular] -> 3,3-diiodo-L-thyronine-4-O-sulfate [cytosol] + PAP [cytosol]
   Genes: NDST4

471. (No9)
   pmet_HMR_6829 [cytosol] + 0.00053419 prot_Q8NCG5 [extracellular] -> 3,3-diiodo-L-thyronine-4-O-sulfate [cytosol] + PAP [cytosol]
   Genes: CHST4

472. (No10)
   pmet_HMR_6829 [cytosol] + 1.0769 prot_Q9NS84 [extracellular] -> 3,3-diiodo-L-thyronine-4-O-sulfate [cytosol] + PAP [cytosol]
   Genes: CHST7

473. (No11)
   pmet_HMR_6829 [cytosol] + 0.00053419 prot_Q7LGA3 [extracellular] -> 3,3-diiodo-L-thyronine-4-O-sulfate [cytosol] + PAP [cytosol]
   Genes: HS2ST1

474. (No12)
   pmet_HMR_6829 [cytosol] + 0.00053419 prot_Q7L1S5 [extracellular] -> 3,3-diiodo-L-thyronine-4-O-sulfate [cytosol] + PAP [cytosol]
   Genes: CHST9

475. (No13)
   pmet_HMR_6829 [cytosol] + 0.00053419 prot_Q9H3Q3 [extracellular] -> 3,3-diiodo-L-thyronine-4-O-sulfate [cytosol] + PAP [cytosol]
   Genes: GAL3ST2

476. (No14)
   pmet_HMR_6829 [cytosol] + 8.8113e-05 prot_O95803 [extracellular] -> 3,3-diiodo-L-thyronine-4-O-sulfate [cytosol] + PAP [cytosol]
   Genes: NDST3

477. (No15)
   pmet_HMR_6829 [cytosol] + 8.8113e-05 prot_P52849 [extracellular] -> 3,3-diiodo-L-thyronine-4-O-sulfate [cytosol] + PAP [cytosol]
   Genes: NDST2

478. (No16)
   pmet_HMR_6829 [cytosol] + 0.00053419 prot_Q96MM7 [extracellular] -> 3,3-diiodo-L-thyronine-4-O-sulfate [cytosol] + PAP [cytosol]
   Genes: HS6ST2

479. (No17)
   pmet_HMR_6829 [cytosol] + 0.00053419 prot_O43704 [extracellular] -> 3,3-diiodo-L-thyronine-4-O-sulfate [cytosol] + PAP [cytosol]
   Genes: SULT1B1

480. (No18)
   pmet_HMR_6829 [cytosol] + 0.00053419 prot_Q9Y4C5 [extracellular] -> 3,3-diiodo-L-thyronine-4-O-sulfate [cytosol] + PAP [cytosol]
   Genes: CHST2

481. (No19)
   pmet_HMR_6829 [cytosol] + 0.00053419 prot_Q96A11 [extracellular] -> 3,3-diiodo-L-thyronine-4-O-sulfate [cytosol] + PAP [cytosol]
   Genes: GAL3ST3

482. (No20)
   pmet_HMR_6829 [cytosol] + 0.00053419 prot_Q9GZX3 [extracellular] -> 3,3-diiodo-L-thyronine-4-O-sulfate [cytosol] + PAP [cytosol]
   Genes: CHST6

483. (No21)
   pmet_HMR_6829 [cytosol] + 0.00053419 prot_Q8IZP7 [extracellular] -> 3,3-diiodo-L-thyronine-4-O-sulfate [cytosol] + PAP [cytosol]
   Genes: HS6ST3

484. (No22)
   pmet_HMR_6829 [cytosol] + 0.00053419 prot_Q96RP7 [extracellular] -> 3,3-diiodo-L-thyronine-4-O-sulfate [cytosol] + PAP [cytosol]
   Genes: GAL3ST4

485. (No23)
   pmet_HMR_6829 [cytosol] + 0.00053419 prot_O75897 [extracellular] -> 3,3-diiodo-L-thyronine-4-O-sulfate [cytosol] + PAP [cytosol]
   Genes: SULT1C4

486. (No24)
   pmet_HMR_6829 [cytosol] + 0.00053419 prot_O00338 [extracellular] -> 3,3-diiodo-L-thyronine-4-O-sulfate [cytosol] + PAP [cytosol]
   Genes: SULT1C2

487. (reversible) (No2)
   2.6882 prot_Q92813 [extracellular] + pmet_HMR_6826_REV [cytosol] -> 3,3-diiodo-L-thyronine [cytosol] + iodide [cytosol] + NADP+ [cytosol]
   Genes: DIO2

488. (reversible) (No3)
   2.6882 prot_P49895 [extracellular] + pmet_HMR_6826_REV [cytosol] -> 3,3-diiodo-L-thyronine [cytosol] + iodide [cytosol] + NADP+ [cytosol]
   Genes: DIO1

489. (No2)
   pmet_HMR_6826 [cytosol] + 2.6882 prot_Q92813 [extracellular] -> NADPH [cytosol] + triiodothyronine [cytosol]
   Genes: DIO2

490. (No3)
   pmet_HMR_6826 [cytosol] + 2.6882 prot_P49895 [extracellular] -> NADPH [cytosol] + triiodothyronine [cytosol]
   Genes: DIO1

491. (reversible) (No2)
   2.6882 prot_P49895 [extracellular] + pmet_HMR_6854_REV [cytosol] -> iodide [cytosol] + NADP+ [cytosol] + triiodothyronine [cytosol]
   Genes: DIO1

492. (No2)
   pmet_HMR_6800 [cytosol] + 1.9399e-07 prot_Q6UWM9 [extracellular] -> thyroxine [cytosol] + UDP-glucuronate [cytosol]
   Genes: UGT2A3

493. (No3)
   pmet_HMR_6800 [cytosol] + 1.9399e-07 prot_Q9BY64 [extracellular] -> thyroxine [cytosol] + UDP-glucuronate [cytosol]
   Genes: UGT2B28

494. (No4)
   pmet_HMR_6800 [cytosol] + 1.9399e-07 prot_Q6NUS8 [extracellular] -> thyroxine [cytosol] + UDP-glucuronate [cytosol]
   Genes: UGT3A1

495. (No5)
   pmet_HMR_6800 [cytosol] + 1.9399e-07 prot_P06133 [extracellular] -> thyroxine [cytosol] + UDP-glucuronate [cytosol]
   Genes: UGT2B4

496. (No6)
   pmet_HMR_6800 [cytosol] + 1.9399e-07 prot_P19224 [extracellular] -> thyroxine [cytosol] + UDP-glucuronate [cytosol]
   Genes: UGT1A6

497. (No7)
   pmet_HMR_6800 [cytosol] + 1.9399e-07 prot_Q3SY77 [extracellular] -> thyroxine [cytosol] + UDP-glucuronate [cytosol]
   Genes: UGT3A2

498. (No8)
   pmet_HMR_6800 [cytosol] + 1.9399e-07 prot_P16662 [extracellular] -> thyroxine [cytosol] + UDP-glucuronate [cytosol]
   Genes: UGT2B7

499. (No9)
   pmet_HMR_6800 [cytosol] + 1.9399e-07 prot_Q9Y4X1 [extracellular] -> thyroxine [cytosol] + UDP-glucuronate [cytosol]
   Genes: UGT2A1

500. (No10)
   pmet_HMR_6800 [cytosol] + 1.9399e-07 prot_P54855 [extracellular] -> thyroxine [cytosol] + UDP-glucuronate [cytosol]
   Genes: UGT2B15

501. (No11)
   pmet_HMR_6800 [cytosol] + 1.9399e-07 prot_O75795 [extracellular] -> thyroxine [cytosol] + UDP-glucuronate [cytosol]
   Genes: UGT2B17

502. (No12)
   pmet_HMR_6800 [cytosol] + 1.9399e-07 prot_O75310 [extracellular] -> thyroxine [cytosol] + UDP-glucuronate [cytosol]
   Genes: UGT2B11

503. (No13)
   pmet_HMR_6800 [cytosol] + 1.9399e-07 prot_P35504 [extracellular] -> thyroxine [cytosol] + UDP-glucuronate [cytosol]
   Genes: UGT1A5

504. (No14)
   pmet_HMR_6800 [cytosol] + 1.9399e-07 prot_O60656 [extracellular] -> thyroxine [cytosol] + UDP-glucuronate [cytosol]
   Genes: UGT1A9

505. (No15)
   pmet_HMR_6800 [cytosol] + 1.9399e-07 prot_P22309 [extracellular] -> thyroxine [cytosol] + UDP-glucuronate [cytosol]
   Genes: UGT1A1

506. (No16)
   pmet_HMR_6800 [cytosol] + 1.9399e-07 prot_Q9HAW9 [extracellular] -> thyroxine [cytosol] + UDP-glucuronate [cytosol]
   Genes: ENSG00000242366

507. (No17)
   pmet_HMR_6800 [cytosol] + 1.9399e-07 prot_Q9HAW8 [extracellular] -> thyroxine [cytosol] + UDP-glucuronate [cytosol]
   Genes: UGT1A10

508. (No18)
   pmet_HMR_6800 [cytosol] + 1.9399e-07 prot_P35503 [extracellular] -> thyroxine [cytosol] + UDP-glucuronate [cytosol]
   Genes: UGT1A3

509. (No19)
   pmet_HMR_6800 [cytosol] + 1.9399e-07 prot_Q9HAW7 [extracellular] -> thyroxine [cytosol] + UDP-glucuronate [cytosol]
   Genes: UGT1A7

510. (No20)
   pmet_HMR_6800 [cytosol] + 1.9399e-07 prot_P22310 [extracellular] -> thyroxine [cytosol] + UDP-glucuronate [cytosol]
   Genes: UGT1A4

511. (arm)
   thyroxine + UDP-glucuronate -> pmet_HMR_6801  (endoplasmic reticulum)
   Genes: UGT2B10 or UGT2A3 or UGT2B28 or UGT3A1 or UGT2B4 or UGT1A6 or UGT3A2 or UGT2B7 or UGT2A1 or UGT2B15 or UGT2B17 or UGT2B11 or UGT1A5 or UGT1A9 or UGT1A1 or ENSG00000242366 or UGT1A10 or UGT1A3 or UGT1A7 or UGT1A4

512. (No1)
   1.9399e-07 prot_P36537 [extracellular] + pmet_HMR_6801 [endoplasmic reticulum] -> 3,5,3,5-tetraiodo-L-thyronine-beta-D-glucuronoside [endoplasmic reticulum] + H+ [endoplasmic reticulum] + UDP [endoplasmic reticulum]
   Genes: UGT2B10

513. (No2)
   1.9399e-07 prot_Q6UWM9 [extracellular] + pmet_HMR_6801 [endoplasmic reticulum] -> 3,5,3,5-tetraiodo-L-thyronine-beta-D-glucuronoside [endoplasmic reticulum] + H+ [endoplasmic reticulum] + UDP [endoplasmic reticulum]
   Genes: UGT2A3

514. (No3)
   1.9399e-07 prot_Q9BY64 [extracellular] + pmet_HMR_6801 [endoplasmic reticulum] -> 3,5,3,5-tetraiodo-L-thyronine-beta-D-glucuronoside [endoplasmic reticulum] + H+ [endoplasmic reticulum] + UDP [endoplasmic reticulum]
   Genes: UGT2B28

515. (No4)
   1.9399e-07 prot_Q6NUS8 [extracellular] + pmet_HMR_6801 [endoplasmic reticulum] -> 3,5,3,5-tetraiodo-L-thyronine-beta-D-glucuronoside [endoplasmic reticulum] + H+ [endoplasmic reticulum] + UDP [endoplasmic reticulum]
   Genes: UGT3A1

516. (No5)
   1.9399e-07 prot_P06133 [extracellular] + pmet_HMR_6801 [endoplasmic reticulum] -> 3,5,3,5-tetraiodo-L-thyronine-beta-D-glucuronoside [endoplasmic reticulum] + H+ [endoplasmic reticulum] + UDP [endoplasmic reticulum]
   Genes: UGT2B4

517. (No6)
   1.9399e-07 prot_P19224 [extracellular] + pmet_HMR_6801 [endoplasmic reticulum] -> 3,5,3,5-tetraiodo-L-thyronine-beta-D-glucuronoside [endoplasmic reticulum] + H+ [endoplasmic reticulum] + UDP [endoplasmic reticulum]
   Genes: UGT1A6

518. (No7)
   1.9399e-07 prot_Q3SY77 [extracellular] + pmet_HMR_6801 [endoplasmic reticulum] -> 3,5,3,5-tetraiodo-L-thyronine-beta-D-glucuronoside [endoplasmic reticulum] + H+ [endoplasmic reticulum] + UDP [endoplasmic reticulum]
   Genes: UGT3A2

519. (No8)
   1.9399e-07 prot_P16662 [extracellular] + pmet_HMR_6801 [endoplasmic reticulum] -> 3,5,3,5-tetraiodo-L-thyronine-beta-D-glucuronoside [endoplasmic reticulum] + H+ [endoplasmic reticulum] + UDP [endoplasmic reticulum]
   Genes: UGT2B7

520. (No9)
   1.9399e-07 prot_Q9Y4X1 [extracellular] + pmet_HMR_6801 [endoplasmic reticulum] -> 3,5,3,5-tetraiodo-L-thyronine-beta-D-glucuronoside [endoplasmic reticulum] + H+ [endoplasmic reticulum] + UDP [endoplasmic reticulum]
   Genes: UGT2A1

521. (No10)
   1.9399e-07 prot_P54855 [extracellular] + pmet_HMR_6801 [endoplasmic reticulum] -> 3,5,3,5-tetraiodo-L-thyronine-beta-D-glucuronoside [endoplasmic reticulum] + H+ [endoplasmic reticulum] + UDP [endoplasmic reticulum]
   Genes: UGT2B15

522. (No11)
   1.9399e-07 prot_O75795 [extracellular] + pmet_HMR_6801 [endoplasmic reticulum] -> 3,5,3,5-tetraiodo-L-thyronine-beta-D-glucuronoside [endoplasmic reticulum] + H+ [endoplasmic reticulum] + UDP [endoplasmic reticulum]
   Genes: UGT2B17

523. (No12)
   1.9399e-07 prot_O75310 [extracellular] + pmet_HMR_6801 [endoplasmic reticulum] -> 3,5,3,5-tetraiodo-L-thyronine-beta-D-glucuronoside [endoplasmic reticulum] + H+ [endoplasmic reticulum] + UDP [endoplasmic reticulum]
   Genes: UGT2B11

524. (No13)
   1.9399e-07 prot_P35504 [extracellular] + pmet_HMR_6801 [endoplasmic reticulum] -> 3,5,3,5-tetraiodo-L-thyronine-beta-D-glucuronoside [endoplasmic reticulum] + H+ [endoplasmic reticulum] + UDP [endoplasmic reticulum]
   Genes: UGT1A5

525. (No14)
   1.9399e-07 prot_O60656 [extracellular] + pmet_HMR_6801 [endoplasmic reticulum] -> 3,5,3,5-tetraiodo-L-thyronine-beta-D-glucuronoside [endoplasmic reticulum] + H+ [endoplasmic reticulum] + UDP [endoplasmic reticulum]
   Genes: UGT1A9

526. (No15)
   1.9399e-07 prot_P22309 [extracellular] + pmet_HMR_6801 [endoplasmic reticulum] -> 3,5,3,5-tetraiodo-L-thyronine-beta-D-glucuronoside [endoplasmic reticulum] + H+ [endoplasmic reticulum] + UDP [endoplasmic reticulum]
   Genes: UGT1A1

527. (No16)
   1.9399e-07 prot_Q9HAW9 [extracellular] + pmet_HMR_6801 [endoplasmic reticulum] -> 3,5,3,5-tetraiodo-L-thyronine-beta-D-glucuronoside [endoplasmic reticulum] + H+ [endoplasmic reticulum] + UDP [endoplasmic reticulum]
   Genes: ENSG00000242366

528. (No17)
   1.9399e-07 prot_Q9HAW8 [extracellular] + pmet_HMR_6801 [endoplasmic reticulum] -> 3,5,3,5-tetraiodo-L-thyronine-beta-D-glucuronoside [endoplasmic reticulum] + H+ [endoplasmic reticulum] + UDP [endoplasmic reticulum]
   Genes: UGT1A10

529. (No18)
   1.9399e-07 prot_P35503 [extracellular] + pmet_HMR_6801 [endoplasmic reticulum] -> 3,5,3,5-tetraiodo-L-thyronine-beta-D-glucuronoside [endoplasmic reticulum] + H+ [endoplasmic reticulum] + UDP [endoplasmic reticulum]
   Genes: UGT1A3

530. (No19)
   1.9399e-07 prot_Q9HAW7 [extracellular] + pmet_HMR_6801 [endoplasmic reticulum] -> 3,5,3,5-tetraiodo-L-thyronine-beta-D-glucuronoside [endoplasmic reticulum] + H+ [endoplasmic reticulum] + UDP [endoplasmic reticulum]
   Genes: UGT1A7

531. (No20)
   1.9399e-07 prot_P22310 [extracellular] + pmet_HMR_6801 [endoplasmic reticulum] -> 3,5,3,5-tetraiodo-L-thyronine-beta-D-glucuronoside [endoplasmic reticulum] + H+ [endoplasmic reticulum] + UDP [endoplasmic reticulum]
   Genes: UGT1A4

532. (arm)
   3,3-diiodo-L-thyronine + iodide + NADP+ -> pmet_HMR_6827  (endoplasmic reticulum)
   Genes: DIO3 or DIO2 or DIO1

533. (No1)
   427.35 prot_P55073 [extracellular] + pmet_HMR_6827 [endoplasmic reticulum] -> NADPH [endoplasmic reticulum] + triiodothyronine [endoplasmic reticulum]
   Genes: DIO3

534. (arm)
   iodide + NADP+ + triiodothyronine -> pmet_HMR_6855  (endoplasmic reticulum)
   Genes: DIO2 or DIO1

535. (No1)
   2.6882 prot_Q92813 [extracellular] + pmet_HMR_6855 [endoplasmic reticulum] -> NADPH [endoplasmic reticulum] + thyroxine [endoplasmic reticulum]
   Genes: DIO2

536. (reversible) (arm)
   NADPH + thyroxine -> pmet_HMR_6855_REV  (endoplasmic reticulum)
   Genes: DIO2 or DIO1

537. (reversible) (No1)
   2.6882 prot_Q92813 [extracellular] + pmet_HMR_6855_REV [endoplasmic reticulum] -> iodide [endoplasmic reticulum] + NADP+ [endoplasmic reticulum] + triiodothyronine [endoplasmic reticulum]
   Genes: DIO2

538. (arm)
   3,3-diiodo-L-thyronine + iodide + NADP+ -> pmet_HMR_6835  (endoplasmic reticulum)
   Genes: DIO2 or DIO1

539. (No1)
   2.6882 prot_Q92813 [extracellular] + pmet_HMR_6835 [endoplasmic reticulum] -> NADPH [endoplasmic reticulum] + reverse triiodthyronine [endoplasmic reticulum]
   Genes: DIO2

540. (arm)
   reverse triiodthyronine + UDP-glucuronate -> pmet_HMR_6837  (endoplasmic reticulum)
   Genes: UGT2B10 or UGT2A3 or UGT2B28 or UGT3A1 or UGT2B4 or UGT1A6 or UGT3A2 or UGT2B7 or UGT2A1 or UGT2B15 or UGT2B17 or UGT2B11 or UGT1A5 or UGT1A9 or UGT1A1 or ENSG00000242366 or UGT1A10 or UGT1A3 or UGT1A7 or UGT1A4

541. (No1)
   1.9399e-07 prot_P36537 [extracellular] + pmet_HMR_6837 [endoplasmic reticulum] -> 3,3,5-triiodo-L-thyronine-beta-D-glucuronoside [endoplasmic reticulum] + H+ [endoplasmic reticulum] + UDP [endoplasmic reticulum]
   Genes: UGT2B10

542. (No2)
   1.9399e-07 prot_Q6UWM9 [extracellular] + pmet_HMR_6837 [endoplasmic reticulum] -> 3,3,5-triiodo-L-thyronine-beta-D-glucuronoside [endoplasmic reticulum] + H+ [endoplasmic reticulum] + UDP [endoplasmic reticulum]
   Genes: UGT2A3

543. (No3)
   1.9399e-07 prot_Q9BY64 [extracellular] + pmet_HMR_6837 [endoplasmic reticulum] -> 3,3,5-triiodo-L-thyronine-beta-D-glucuronoside [endoplasmic reticulum] + H+ [endoplasmic reticulum] + UDP [endoplasmic reticulum]
   Genes: UGT2B28

544. (No4)
   1.9399e-07 prot_Q6NUS8 [extracellular] + pmet_HMR_6837 [endoplasmic reticulum] -> 3,3,5-triiodo-L-thyronine-beta-D-glucuronoside [endoplasmic reticulum] + H+ [endoplasmic reticulum] + UDP [endoplasmic reticulum]
   Genes: UGT3A1

545. (No5)
   1.9399e-07 prot_P06133 [extracellular] + pmet_HMR_6837 [endoplasmic reticulum] -> 3,3,5-triiodo-L-thyronine-beta-D-glucuronoside [endoplasmic reticulum] + H+ [endoplasmic reticulum] + UDP [endoplasmic reticulum]
   Genes: UGT2B4

546. (No6)
   1.9399e-07 prot_P19224 [extracellular] + pmet_HMR_6837 [endoplasmic reticulum] -> 3,3,5-triiodo-L-thyronine-beta-D-glucuronoside [endoplasmic reticulum] + H+ [endoplasmic reticulum] + UDP [endoplasmic reticulum]
   Genes: UGT1A6

547. (No7)
   1.9399e-07 prot_Q3SY77 [extracellular] + pmet_HMR_6837 [endoplasmic reticulum] -> 3,3,5-triiodo-L-thyronine-beta-D-glucuronoside [endoplasmic reticulum] + H+ [endoplasmic reticulum] + UDP [endoplasmic reticulum]
   Genes: UGT3A2

548. (No8)
   1.9399e-07 prot_P16662 [extracellular] + pmet_HMR_6837 [endoplasmic reticulum] -> 3,3,5-triiodo-L-thyronine-beta-D-glucuronoside [endoplasmic reticulum] + H+ [endoplasmic reticulum] + UDP [endoplasmic reticulum]
   Genes: UGT2B7

549. (No9)
   1.9399e-07 prot_Q9Y4X1 [extracellular] + pmet_HMR_6837 [endoplasmic reticulum] -> 3,3,5-triiodo-L-thyronine-beta-D-glucuronoside [endoplasmic reticulum] + H+ [endoplasmic reticulum] + UDP [endoplasmic reticulum]
   Genes: UGT2A1

550. (No10)
   1.9399e-07 prot_P54855 [extracellular] + pmet_HMR_6837 [endoplasmic reticulum] -> 3,3,5-triiodo-L-thyronine-beta-D-glucuronoside [endoplasmic reticulum] + H+ [endoplasmic reticulum] + UDP [endoplasmic reticulum]
   Genes: UGT2B15

551. (No11)
   1.9399e-07 prot_O75795 [extracellular] + pmet_HMR_6837 [endoplasmic reticulum] -> 3,3,5-triiodo-L-thyronine-beta-D-glucuronoside [endoplasmic reticulum] + H+ [endoplasmic reticulum] + UDP [endoplasmic reticulum]
   Genes: UGT2B17

552. (No12)
   1.9399e-07 prot_O75310 [extracellular] + pmet_HMR_6837 [endoplasmic reticulum] -> 3,3,5-triiodo-L-thyronine-beta-D-glucuronoside [endoplasmic reticulum] + H+ [endoplasmic reticulum] + UDP [endoplasmic reticulum]
   Genes: UGT2B11

553. (No13)
   1.9399e-07 prot_P35504 [extracellular] + pmet_HMR_6837 [endoplasmic reticulum] -> 3,3,5-triiodo-L-thyronine-beta-D-glucuronoside [endoplasmic reticulum] + H+ [endoplasmic reticulum] + UDP [endoplasmic reticulum]
   Genes: UGT1A5

554. (No14)
   1.9399e-07 prot_O60656 [extracellular] + pmet_HMR_6837 [endoplasmic reticulum] -> 3,3,5-triiodo-L-thyronine-beta-D-glucuronoside [endoplasmic reticulum] + H+ [endoplasmic reticulum] + UDP [endoplasmic reticulum]
   Genes: UGT1A9

555. (No15)
   1.9399e-07 prot_P22309 [extracellular] + pmet_HMR_6837 [endoplasmic reticulum] -> 3,3,5-triiodo-L-thyronine-beta-D-glucuronoside [endoplasmic reticulum] + H+ [endoplasmic reticulum] + UDP [endoplasmic reticulum]
   Genes: UGT1A1

556. (No16)
   1.9399e-07 prot_Q9HAW9 [extracellular] + pmet_HMR_6837 [endoplasmic reticulum] -> 3,3,5-triiodo-L-thyronine-beta-D-glucuronoside [endoplasmic reticulum] + H+ [endoplasmic reticulum] + UDP [endoplasmic reticulum]
   Genes: ENSG00000242366

557. (No17)
   1.9399e-07 prot_Q9HAW8 [extracellular] + pmet_HMR_6837 [endoplasmic reticulum] -> 3,3,5-triiodo-L-thyronine-beta-D-glucuronoside [endoplasmic reticulum] + H+ [endoplasmic reticulum] + UDP [endoplasmic reticulum]
   Genes: UGT1A10

558. (No18)
   1.9399e-07 prot_P35503 [extracellular] + pmet_HMR_6837 [endoplasmic reticulum] -> 3,3,5-triiodo-L-thyronine-beta-D-glucuronoside [endoplasmic reticulum] + H+ [endoplasmic reticulum] + UDP [endoplasmic reticulum]
   Genes: UGT1A3

559. (No19)
   1.9399e-07 prot_Q9HAW7 [extracellular] + pmet_HMR_6837 [endoplasmic reticulum] -> 3,3,5-triiodo-L-thyronine-beta-D-glucuronoside [endoplasmic reticulum] + H+ [endoplasmic reticulum] + UDP [endoplasmic reticulum]
   Genes: UGT1A7

560. (No20)
   1.9399e-07 prot_P22310 [extracellular] + pmet_HMR_6837 [endoplasmic reticulum] -> 3,3,5-triiodo-L-thyronine-beta-D-glucuronoside [endoplasmic reticulum] + H+ [endoplasmic reticulum] + UDP [endoplasmic reticulum]
   Genes: UGT1A4

561. (reversible) (arm)
   NADPH + reverse triiodthyronine -> pmet_HMR_6835_REV  (endoplasmic reticulum)
   Genes: DIO2 or DIO1

562. (reversible) (No1)
   2.6882 prot_Q92813 [extracellular] + pmet_HMR_6835_REV [endoplasmic reticulum] -> 3,3-diiodo-L-thyronine [endoplasmic reticulum] + iodide [endoplasmic reticulum] + NADP+ [endoplasmic reticulum]
   Genes: DIO2

563. (arm)
   3,5-diiodo-L-thyronine + iodide + NADP+ -> pmet_HMR_6841  (endoplasmic reticulum)
   Genes: DIO2 or DIO1

564. (No1)
   2.6882 prot_Q92813 [extracellular] + pmet_HMR_6841 [endoplasmic reticulum] -> NADPH [endoplasmic reticulum] + triiodothyronine [endoplasmic reticulum]
   Genes: DIO2

565. (reversible) (arm)
   NADPH + triiodothyronine -> pmet_HMR_6827_REV  (endoplasmic reticulum)
   Genes: DIO3 or DIO2 or DIO1

566. (reversible) (No1)
   427.35 prot_P55073 [extracellular] + pmet_HMR_6827_REV [endoplasmic reticulum] -> 3,3-diiodo-L-thyronine [endoplasmic reticulum] + iodide [endoplasmic reticulum] + NADP+ [endoplasmic reticulum]
   Genes: DIO3

567. (reversible) (arm)
   3-monoiodo-L-thyronine + iodide + NADP+ -> pmet_HMR_6849_REV  (endoplasmic reticulum)
   Genes: DIO2 or DIO1

568. (reversible) (No1)
   2.6882 prot_Q92813 [extracellular] + pmet_HMR_6849_REV [endoplasmic reticulum] -> 3,5-diiodo-L-thyronine [endoplasmic reticulum] + NADPH [endoplasmic reticulum]
   Genes: DIO2

569. (arm)
   3,5-diiodo-L-thyronine + NADPH -> pmet_HMR_6849  (endoplasmic reticulum)
   Genes: DIO2 or DIO1

570. (No1)
   2.6882 prot_Q92813 [extracellular] + pmet_HMR_6849 [endoplasmic reticulum] -> 3-monoiodo-L-thyronine [endoplasmic reticulum] + iodide [endoplasmic reticulum] + NADP+ [endoplasmic reticulum]
   Genes: DIO2

571. (No2)
   2.6882 prot_P49895 [extracellular] + pmet_HMR_6849 [endoplasmic reticulum] -> 3-monoiodo-L-thyronine [endoplasmic reticulum] + iodide [endoplasmic reticulum] + NADP+ [endoplasmic reticulum]
   Genes: DIO1

572. (reversible) (No2)
   2.6882 prot_P49895 [extracellular] + pmet_HMR_6849_REV [endoplasmic reticulum] -> 3,5-diiodo-L-thyronine [endoplasmic reticulum] + NADPH [endoplasmic reticulum]
   Genes: DIO1

573. (reversible) (No2)
   2.6882 prot_Q92813 [extracellular] + pmet_HMR_6827_REV [endoplasmic reticulum] -> 3,3-diiodo-L-thyronine [endoplasmic reticulum] + iodide [endoplasmic reticulum] + NADP+ [endoplasmic reticulum]
   Genes: DIO2

574. (reversible) (No3)
   2.6882 prot_P49895 [extracellular] + pmet_HMR_6827_REV [endoplasmic reticulum] -> 3,3-diiodo-L-thyronine [endoplasmic reticulum] + iodide [endoplasmic reticulum] + NADP+ [endoplasmic reticulum]
   Genes: DIO1

575. (reversible) (arm)
   NADPH + triiodothyronine -> pmet_HMR_6841_REV  (endoplasmic reticulum)
   Genes: DIO2 or DIO1

576. (reversible) (No1)
   2.6882 prot_Q92813 [extracellular] + pmet_HMR_6841_REV [endoplasmic reticulum] -> 3,5-diiodo-L-thyronine [endoplasmic reticulum] + iodide [endoplasmic reticulum] + NADP+ [endoplasmic reticulum]
   Genes: DIO2

577. (reversible) (No2)
   2.6882 prot_P49895 [extracellular] + pmet_HMR_6841_REV [endoplasmic reticulum] -> 3,5-diiodo-L-thyronine [endoplasmic reticulum] + iodide [endoplasmic reticulum] + NADP+ [endoplasmic reticulum]
   Genes: DIO1

578. (No2)
   2.6882 prot_P49895 [extracellular] + pmet_HMR_6841 [endoplasmic reticulum] -> NADPH [endoplasmic reticulum] + triiodothyronine [endoplasmic reticulum]
   Genes: DIO1

579. (reversible) (No2)
   2.6882 prot_P49895 [extracellular] + pmet_HMR_6835_REV [endoplasmic reticulum] -> 3,3-diiodo-L-thyronine [endoplasmic reticulum] + iodide [endoplasmic reticulum] + NADP+ [endoplasmic reticulum]
   Genes: DIO1

580. (No2)
   2.6882 prot_P49895 [extracellular] + pmet_HMR_6835 [endoplasmic reticulum] -> NADPH [endoplasmic reticulum] + reverse triiodthyronine [endoplasmic reticulum]
   Genes: DIO1

581. (reversible) (No2)
   2.6882 prot_P49895 [extracellular] + pmet_HMR_6855_REV [endoplasmic reticulum] -> iodide [endoplasmic reticulum] + NADP+ [endoplasmic reticulum] + triiodothyronine [endoplasmic reticulum]
   Genes: DIO1

582. (No2)
   2.6882 prot_P49895 [extracellular] + pmet_HMR_6855 [endoplasmic reticulum] -> NADPH [endoplasmic reticulum] + thyroxine [endoplasmic reticulum]
   Genes: DIO1

583. (No2)
   2.6882 prot_Q92813 [extracellular] + pmet_HMR_6827 [endoplasmic reticulum] -> NADPH [endoplasmic reticulum] + triiodothyronine [endoplasmic reticulum]
   Genes: DIO2

584. (No3)
   2.6882 prot_P49895 [extracellular] + pmet_HMR_6827 [endoplasmic reticulum] -> NADPH [endoplasmic reticulum] + triiodothyronine [endoplasmic reticulum]
   Genes: DIO1

585. (arm)
   3,5-diiodo-L-thyronine + PAPS -> pmet_HMR_6844  (cytosol)
   Genes: SULT1B1 or SULT1C2

586. (No1)
   0.00053419 prot_O43704 [extracellular] + pmet_HMR_6844 [cytosol] -> 3,5-diiodo-L-thyronine-4-O-sulfate [cytosol] + PAP [cytosol]
   Genes: SULT1B1

587. (No1)
   3,5-diiodo-L-thyronine-4-O-sulfate [cytosol] + H2O [cytosol] + 4.2867e-05 prot_P08842 [extracellular] -> 3,5-diiodo-L-thyronine [cytosol] + H+ [cytosol] + sulfate [cytosol]
   Genes: STS

588. (No2)
   0.00053419 prot_O00338 [extracellular] + pmet_HMR_6844 [cytosol] -> 3,5-diiodo-L-thyronine-4-O-sulfate [cytosol] + PAP [cytosol]
   Genes: SULT1C2

589. (arm)
   3-monoiodo-L-thyronine + PAPS -> pmet_HMR_6850  (cytosol)
   Genes: SULT1B1 or SULT1C2

590. (No1)
   0.00053419 prot_O43704 [extracellular] + pmet_HMR_6850 [cytosol] -> 3-monoiodo-L-thyronine-4-O-sulfate [cytosol] + PAP [cytosol]
   Genes: SULT1B1

591. (No1)
   3-monoiodo-L-thyronine-4-O-sulfate [cytosol] + H2O [cytosol] + 4.2867e-05 prot_P08842 [extracellular] -> 3-monoiodo-L-thyronine [cytosol] + H+ [cytosol] + sulfate [cytosol]
   Genes: STS

592. (No2)
   0.00053419 prot_O00338 [extracellular] + pmet_HMR_6850 [cytosol] -> 3-monoiodo-L-thyronine-4-O-sulfate [cytosol] + PAP [cytosol]
   Genes: SULT1C2

Subsystem: Phenylalanine, tyrosine and tryptophan biosynthesis